One subsystem of Coprosoma_intestinipullorum_corn_gapFilled_adapted (ParkinsonLab/Chicken_microbiome), a genome-scale metabolic model of an organism or community that the file does not name: 19 reactions and 1 gene.

reaction | equation | compartment | EC | gene rule | PMID
Butyryl-[acyl-carrier protein]:malonyl-CoA C-acyltransferase(decarboxylating, oxoacyl- and enoyl-reducing) | H+ + NADH + But-2-enoyl-[acyl-carrier protein] -> NAD + Butyryl-ACP | cytosol | 2.3.1.85, 2.3.1.86 | k141_104_5230_6042 | -
butyryl-[acyl-carrier protein]:malonyl-[acyl-carrier-protein] C-acyltransferase (decarboxylating) | H+ + Butyryl-ACP + Malonyl-acyl-carrierprotein- -> CO2 + 3-Oxohexanoyl-[acp] + ACP | cytosol | 2.3.1.85, 2.3.1.86 | k141_104_5230_6042 | -
Dodecanoyl-[acyl-carrier protein]:malonyl-CoA C-acyltransferase(decarboxylating, oxoacyl- and enoyl-reducing) | H+ + NADH + (2E)-Dodecenoyl-[acp] -> NAD + Dodecanoyl-ACP | cytosol | 2.3.1.85, 2.3.1.86 | k141_104_5230_6042 | -
dodecanoyl-[acyl-carrier-protein]:malonyl-[acyl-carrier-protein] C-acyltransferase (decarboxylating) | H+ + Dodecanoyl-ACP + Malonyl-acyl-carrierprotein- -> CO2 + 3-oxotetradecanoyl-acp + ACP | cytosol | 2.3.1.85, 2.3.1.86 | k141_104_5230_6042 | -
(3R)-3-Hydroxybutanoyl-[acyl-carrier-protein] hydro-lyase | D-3-Hydroxyhexanoyl-[acp] <-> H2O + (2E)-Hexenoyl-[acp] | cytosol | 2.3.1.85, 2.3.1.86 | k141_104_5230_6042 | -
Hexanoyl-[acyl-carrier protein]:malonyl-CoA C-acyltransferase(decarboxylating, oxoacyl- and enoyl-reducing) | H+ + NADH + (2E)-Hexenoyl-[acp] -> NAD + Hexanoyl-ACP | cytosol | 2.3.1.85, 2.3.1.86 | k141_104_5230_6042 | -
hexanoyl-[acyl-carrier protein]:malonyl-[acyl-carrier-protein] C-acyltransferase (decarboxylating) | H+ + Hexanoyl-ACP + Malonyl-acyl-carrierprotein- -> CO2 + 3-oxooctanoyl-acp + ACP | cytosol | 2.3.1.85, 2.3.1.86 | k141_104_5230_6042 | -
(3R)-3-Hydroxypalmitoyl-[acyl-carrier-protein] hydro-lyase | R-3-hydroxypalmitoyl-acyl-carrierprotein- <-> H2O + (2E)-Hexadecenoyl-[acp] | cytosol | 2.3.1.85, 2.3.1.86 | k141_104_5230_6042 | -
Hexadecanoyl-[acyl-carrier protein]:malonyl-CoA C-acyltransferase(decarboxylating, oxoacyl- and enoyl-reducing) | H+ + NADH + (2E)-Hexadecenoyl-[acp] -> NAD + hexadecanoyl-acp | cytosol | 2.3.1.85, 2.3.1.86 | k141_104_5230_6042 | -
(3R)-3-Hydroxybutanoyl-[acyl-carrier-protein] hydro-lyase | (R)-3-Hydroxydecanoyl-[acyl-carrier protein] <-> H2O + (2E)-Decenoyl-[acp] | cytosol | 2.3.1.85, 2.3.1.86 | k141_104_5230_6042 | -
Decanoyl-[acyl-carrier protein]:malonyl-CoA C-acyltransferase(decarboxylating, oxoacyl- and enoyl-reducing) | H+ + NADH + (2E)-Decenoyl-[acp] -> NAD + Decanoyl-ACP | cytosol | 2.3.1.85, 2.3.1.86 | k141_104_5230_6042 | -
Decanoyl-[acyl-carrier protein]:malonyl-[acyl-carrier-protein] C-acyltransferase (decarboxylating) | H+ + Decanoyl-ACP + Malonyl-acyl-carrierprotein- -> CO2 + 3-oxododecanoyl-acp + ACP | cytosol | 2.3.1.85, 2.3.1.86 | k141_104_5230_6042 | -
(3R)-3-Hydroxybutanoyl-[acyl-carrier-protein] hydro-lyase | (R)-3-Hydroxyoctanoyl-[acyl-carrier protein] -> H2O + (2E)-Octenoyl-[acp] | cytosol | 2.3.1.85, 2.3.1.86 | k141_104_5230_6042 | -
Octanoyl-[acyl-carrier protein]:malonyl-CoA C-acyltransferase(decarboxylating, oxoacyl- and enoyl-reducing) | H+ + NADH + (2E)-Octenoyl-[acp] -> NAD + Octanoyl-ACP | cytosol | 2.3.1.85, 2.3.1.86 | k141_104_5230_6042 | -
Octanoyl-[acyl-carrier protein]:malonyl-[acyl-carrier-protein] C-acyltransferase (decarboxylating) | H+ + Octanoyl-ACP + Malonyl-acyl-carrierprotein- -> CO2 + 3-oxodecanoyl-acp + ACP | cytosol | 2.3.1.85, 2.3.1.86 | k141_104_5230_6042 | -
(3R)-3-Hydroxypalmitoyl-[acyl-carrier-protein] hydro-lyase | HMA <-> H2O + (2E)-Tetradecenoyl-[acp] | cytosol | 2.3.1.85, 2.3.1.86 | k141_104_5230_6042 | -
Tetradecanoyl-[acyl-carrier protein]:malonyl-CoA C-acyltransferase(decarboxylating, oxoacyl- and enoyl-reducing) | H+ + NADH + (2E)-Tetradecenoyl-[acp] -> NAD + Myristoyl-ACP | cytosol | 2.3.1.85, 2.3.1.86 | k141_104_5230_6042 | -
Tetradecanoyl-[acyl-carrier protein]:malonyl-[acyl-carrier-protein] C-acyltransferase (decarboxylating) | H+ + Myristoyl-ACP + Malonyl-acyl-carrierprotein- -> CO2 + 3-oxohexadecanoyl-acp + ACP | cytosol | 2.3.1.85, 2.3.1.86 | k141_104_5230_6042 | -
Acyl-[acyl-carrier-protein]:malonyl-[acyl-carrier-protein] C-acyltransferase (decarboxylating) | H+ + Malonyl-acyl-carrierprotein- + Acetyl-ACP -> CO2 + Acetoacetyl-ACP + ACP | cytosol | 2.3.1.85, 2.3.1.86 | k141_104_5230_6042 | -

Subsystem: 8-amino-7-oxononanoate biosynthesis I